AGORA2 Staphylococcus aureus M0769: Ubiquinone and other terpenoid-quinone biosynthesis
Organism: Staphylococcus aureus M0769
24 reactions and 12 genes.

1. Hydroxybenzoate octaprenyltransferase (HBZOPT), EC 2.5.1.39
   4-hydroxybenzoate + all-trans-Octaprenyl diphosphate -> 3-Octaprenyl-4-hydroxybenzoate + Diphosphate  (cytosol)

2. Octaprenyl-hydroxybenzoate decarboxylase (OPHBDC), EC 4.1.1.-
   3-Octaprenyl-4-hydroxybenzoate + proton -> 2-Octaprenylphenol + Carbon dioxide  (cytosol)

3. 2-Octaprenylphenol hydroxylase (anaerobic) (OPHHX3)
   2-Octaprenylphenol + 2 ATP + 3 Water + Nicotinamide adenine dinucleotide -> 2-Octaprenyl-6-hydroxyphenol + 2 ADP + 3 proton + Nicotinamide adenine dinucleotide - reduced + 2 hydrogenphosphate  (cytosol)

4. 2-octaprenyl-6-hydroxyphenol methylase (OHPHM), EC 2.1.1.222, 2.1.1.64
   2-Octaprenyl-6-hydroxyphenol + S-Adenosyl-L-methionine -> 2-Octaprenyl-6-methoxyphenol + S-Adenosyl-L-homocysteine + proton  (cytosol)

5. 2-octaprenyl-6-methoxyphenol hydroxylase (anaerobic) (OMPHHX3), EC 1.14.13.-
   2-Octaprenyl-6-methoxyphenol + 2 ATP + 3 Water + Nicotinamide adenine dinucleotide -> 2-Octaprenyl-6-methoxy-1,4-benzoquinol + 2 ADP + 3 proton + Nicotinamide adenine dinucleotide - reduced + 2 hydrogenphosphate  (cytosol)

6. 2-Octaprenyl-6-methoxy-benzoquinol methylase (OMBZLM), EC 2.1.1.201
   2-Octaprenyl-6-methoxy-1,4-benzoquinol + S-Adenosyl-L-methionine -> 2-Octaprenyl-3-methyl-6-methoxy- 1,4-benzoquinol + S-Adenosyl-L-homocysteine + proton  (cytosol)

7. 2-Octaprenyl-3-methyl-6-methoxy-1,4-benzoquinol hydroxylase (anaerobic) (OMMBLHX3), EC 1.14.13.-
   2-Octaprenyl-3-methyl-6-methoxy- 1,4-benzoquinol + 2 ATP + 3 Water + Nicotinamide adenine dinucleotide -> 2-Octaprenyl-3-methyl-5-hydroxy-6-methoxy-1,4-benzoquinol + 2 ADP + 3 proton + Nicotinamide adenine dinucleotide - reduced + 2 hydrogenphosphate  (cytosol)

8. 3-Dimethylubiquinonol 3-methyltransferase (DMQMT), EC 2.1.1.64
   2-Octaprenyl-3-methyl-5-hydroxy-6-methoxy-1,4-benzoquinol + S-Adenosyl-L-methionine -> S-Adenosyl-L-homocysteine + proton + Ubiquinol-8  (cytosol)

9. S-adenosylmethione,2-demthylmenaquinone methyltransferase (menaquinone 7) (AMMQT72)
   S-Adenosyl-L-homocysteine + Menaquinol 7 + Nicotinamide adenine dinucleotide phosphate -> 2-Demethylmenaquinone 7 + S-Adenosyl-L-methionine + Nicotinamide adenine dinucleotide phosphate - reduced  (cytosol)

10. 1,4-dihydroxy-2-naphthoate polyprenyltransferase (DHNAOT7), EC 2.5.1.74
   2-Demethylmenaquinone 7 + Carbon dioxide + Nicotinamide adenine dinucleotide - reduced + Diphosphate -> 1,4-Dihydroxy-2-naphthoate + all-trans-Heptaprenyl diphosphate + Nicotinamide adenine dinucleotide  (cytosol)

11. 1,4-dihydroxy-2-naphthoate octaprenyltransferase (DHNAOT)
   1,4-Dihydroxy-2-naphthoate + all-trans-Octaprenyl diphosphate -> 2-Demethylmenaquinone 8 + Carbon dioxide + proton + Diphosphate  (cytosol)
   Genes: 1158695.3.913.peg

12. S-adenosylmethione:2-demthylmenaquinone methyltransferase (menaquinone 8) (AMMQT8r)
   2-Demethylmenaquinone 8 + S-Adenosyl-L-methionine <-> S-Adenosyl-L-homocysteine + proton + Menaquinone 8  (cytosol)
   Genes: 1158695.3.213.peg or 1158695.3.1347.peg

13. 1,4-dihydroxy-2-naphthoate octaprenyltransferase (DHNAOT4), EC 2.5.1.74
   1,4-Dihydroxy-2-naphthoate + proton + all-trans-Octaprenyl diphosphate -> 2-Demethylmenaquinol 8 + Carbon dioxide + Diphosphate  (cytosol)

14. S-adenosylmethione:2-demthylmenaquinole methyltransferase (menaquinone 8) (AMMQLT8), EC 2.1.1.163
   2-Demethylmenaquinol 8 + S-Adenosyl-L-methionine -> S-Adenosyl-L-homocysteine + proton + Menaquinol 8  (cytosol)

15. 2 succinyl 6 hydroxy 2 4 cyclohexadiene 1 carboxylate synthase (2S6HCC), EC 4.2.99.20, 2.2.1.9
   2-Oxoglutarate + proton + Isochorismate <-> 2-Succinyl-6-hydroxy-2,4-cyclohexadiene-1-carboxylate + Carbon dioxide + Pyruvate  (cytosol)

16. O-succinylbenzoate-CoA synthase (SUCBZS), EC 4.2.1.-
   2-Succinyl-6-hydroxy-2,4-cyclohexadiene-1-carboxylate -> Water + o-Succinylbenzoate  (cytosol)
   Genes: 1158695.3.1677.peg

17. o-succinylbenzoate-CoA ligase (SUCBZL), EC 6.2.1.26
   ATP + Coenzyme A + o-Succinylbenzoate -> AMP + Diphosphate + O-Succinylbenzoyl-CoA  (cytosol)
   Genes: 1158695.3.1678.peg

18. 1,4-dihydroxy-2-naphthoyl-CoA synthase (DHNAS)
   proton + O-Succinylbenzoyl-CoA -> 1,4-Dihydroxy-2-naphthoyl-CoA + Water  (cytosol)
   Genes: U3C_RS08750

19. 1,4-dihydroxy-2-naphthoyl-CoA hydrolase (NCOAH)
   1,4-Dihydroxy-2-naphthoyl-CoA + Water -> Coenzyme A + 1,4-Dihydroxy-2-naphthoate + proton  (cytosol)
   Genes: 1158695.3.818.peg

20. naphthoate synthase (NPHS), EC 4.1.3.36
   O-Succinylbenzoyl-CoA -> Coenzyme A + 1,4-Dihydroxy-2-naphthoate  (cytosol)
   Genes: 1158695.3.917.peg

21. 4-hydroxybenzoate:pyruvate ligase, reversible (4HPL)
   4-hydroxybenzoate + Pyruvate <-> chorismate  (cytosol)

22. isochorismate synthase (ICHORS), EC 5.4.99.6
   chorismate <-> Isochorismate  (cytosol)
   Genes: 1158695.3.914.peg

23. 2-succinyl-5-enolpyruvyl-6-hydroxy-3-cyclohexene-1-carboxylic-acid synthase (SEPHCHS), EC 2.2.1.9
   2-Oxoglutarate + proton + Isochorismate -> 2-Succinyl-5-enolpyruvyl-6-hydroxy-3-cyclohexene-1-carboxylate + Carbon dioxide  (cytosol)
   Genes: 1158695.3.915.peg

24. 2-succinyl-6-hydroxy-2,4-cyclohexadiene-1-carboxylate synthase (SHCHCS3), EC 4.2.99.20
   2-Succinyl-5-enolpyruvyl-6-hydroxy-3-cyclohexene-1-carboxylate -> 2-Succinyl-6-hydroxy-2,4-cyclohexadiene-1-carboxylate + Pyruvate  (cytosol)
   Genes: 1158695.3.916.peg or 1158695.3.1209.peg